One subsystem of panLactobacillus_jensenii (korem-lab/pymgpipe), a genome-scale metabolic model of an organism or community that the file does not name: 7 reactions.

reaction | equation | compartment | EC | gene rule | PMID
ATP:2-deoxy-5-hydroxymethylcytidine-5-diphosphate phosphotransferase | 2-Deoxy-5-hydroxymethylcytidine-5-diphosphate + ATP ⇌ 2-Deoxy-5-hydroxymethylcytidine-5-triphosphate + ADP | cytosol | - | - | -
Cytidine Deaminase | Cytidine + H2O + H+ → Ammonium + Uridine | cytosol | 3.5.4.5 | - | -
Pyrimidine-Nucleoside Phosphorylase (Uracil) | phosphate + Uridine ⇌ alpha-D-Ribose 1-phosphate + uracil | cytosol | 2.4.2.2, 2.4.2.3 | - | -
dCMP deaminase irreversible | dCMP + H2O + H+ → dUMP + Ammonium | cytosol | - | - | -
dCTP aminohydrolase (dUMP-forming) | dCTP + 2 H2O → dUMP + Ammonium + Diphosphate | cytosol | - | - | -
Deoxycytidine Deaminase | Deoxycytidine + H2O + H+ → Deoxyuridine + Ammonium | cytosol | 3.5.4.5 | - | -
DUTP Diphosphatase | dUTP + H2O → dUMP + H+ + Diphosphate | cytosol | 3.6.1.-, 3.6.1.23, 3.6.1.9 | - | -

Subsystem: Pyrimidine catabolism